workspaceFinalTests12thSep (franciscozorrilla/Chalmers-iGEM2018): Fatty acid degradation
Organism: an organism or community that the file does not name
70 reactions and 23 genes.

- 3-oxooctadecanoyl-CoA + coenzyme A -> acetyl-CoA + palmitoyl-CoA in the system. acetyl-CoA C-acyltransferase (palmitoyl-CoA) (EC 2.3.1.16), encoded by KQC43355.1. Reaction included by getModelFromHomology
- 2 acetyl-CoA -> acetoacetyl-CoA + coenzyme A in the system. acetyl-CoA C-acetyltransferase (EC 2.3.1.9), encoded by KQC40596.1. Reaction included by getModelFromHomology
- acetoacetyl-CoA + coenzyme A -> 2 acetyl-CoA in the system. acetyl-CoA C-acyltransferase (acetyl-CoA) (EC 2.3.1.16), encoded by KQC43355.1. Reaction included by getModelFromHomology
- oxygen + palmitoyl-CoA -> hexadec-2-enoyl-CoA + hydrogen peroxide in the system. acyl-CoA oxidase (hexadecanoyl-CoA) (EC 1.3.3.6), encoded by KQC44054.1. Reaction included by getModelFromHomology
- ATP + coenzyme A + palmitate <-> AMP + diphosphate + palmitoyl-CoA in the system. fatty-acid--CoA ligase (hexadecanoate) (EC 6.2.1.3), encoded by KQC40859.1 or KQC41996.1 or KQC43218.1 or KQC44326.1. Reaction included by getModelFromHomology
- 3-oxohexacosanoyl-CoA + coenzyme A -> acetyl-CoA + tetracosanoyl-CoA in the system. acetyl-CoA C-acyltransferase (tetracosanoyl-CoA) (EC 2.3.1.16), encoded by KQC43355.1. Reaction included by getModelFromHomology
- ATP + coenzyme A + lignoceric acid <-> AMP + diphosphate + tetracosanoyl-CoA in the system. fatty-acid--CoA ligase (lignoceric acid), cell envelope (EC 6.2.1.3), encoded by KQC40859.1 or KQC41996.1 or KQC43218.1 or KQC45457.1. Reaction included by getModelFromHomology
- oxygen + tetracosanoyl-CoA -> hydrogen peroxide + trans-tetracos-2-enoyl-CoA in the system. acyl-CoA oxidase (tetracosanoyl-CoA) (EC 1.3.3.6), encoded by KQC44054.1. Reaction included by getModelFromHomology
- 3-oxopalmitoyl-CoA + coenzyme A -> acetyl-CoA + myristoyl-CoA in the system. acetyl-CoA C-acyltransferase (myristoyl-CoA) (EC 2.3.1.16), encoded by KQC43355.1. Reaction included by getModelFromHomology
- myristoyl-CoA + oxygen -> hydrogen peroxide + trans-tetradec-2-enoyl-CoA in the system. acyl-CoA oxidase (tetradecanoyl-CoA) (EC 1.3.3.6), encoded by KQC44054.1. Reaction included by getModelFromHomology
- ATP + coenzyme A + myristate <-> AMP + diphosphate + myristoyl-CoA in the system. fatty-acid--CoA ligase (tetradecanoate) (EC 6.2.1.3), encoded by KQC40859.1 or KQC41996.1 or KQC43218.1 or KQC44326.1. Reaction included by getModelFromHomology
- 3-oxotetradecanoyl-CoA + coenzyme A -> acetyl-CoA + lauroyl-CoA in the system. acetyl-CoA C-acyltransferase (lauroyl-CoA) (EC 2.3.1.16), encoded by KQC43355.1. Reaction included by getModelFromHomology
- lauroyl-CoA + oxygen -> hydrogen peroxide + trans-dodec-2-enoyl-CoA in the system. acyl-CoA oxidase (dodecanoyl-CoA) (EC 1.3.3.6), encoded by KQC44054.1. Reaction included by getModelFromHomology
- ATP + coenzyme A + laurate <-> AMP + diphosphate + lauroyl-CoA in the system. fatty-acid--CoA ligase (dodecanoate) (EC 6.2.1.3), encoded by KQC40859.1 or KQC41996.1 or KQC43218.1 or KQC44326.1. Reaction included by getModelFromHomology
- 3-oxodecanoyl-CoA + coenzyme A -> acetyl-CoA + octanoyl-CoA in the system. acetyl-CoA C-acyltransferase (octanoyl-CoA) (EC 2.3.1.16), encoded by KQC43355.1. Reaction included by getModelFromHomology
- ATP + coenzyme A + octanoate <-> AMP + diphosphate + octanoyl-CoA in the system. fatty-acid--CoA ligase (octanoate) (EC 6.2.1.3), encoded by KQC44326.1. Reaction included by getModelFromHomology
- octanoyl-CoA + oxygen -> hydrogen peroxide + trans-oct-2-enoyl-CoA in the system. acyl-CoA oxidase (octanoyl-CoA) (EC 1.3.3.6), encoded by KQC44054.1. Reaction included by getModelFromHomology
- 3-oxolauroyl-CoA + coenzyme A -> acetyl-CoA + decanoyl-CoA in the system. acetyl-CoA C-acyltransferase (decanoyl-CoA) (EC 2.3.1.16), encoded by KQC43355.1. Reaction included by getModelFromHomology
- decanoyl-CoA + oxygen -> hydrogen peroxide + trans-dec-2-enoyl-CoA in the system. acyl-CoA oxidase (decanoyl-CoA) (EC 1.3.3.6), encoded by KQC44054.1. Reaction included by getModelFromHomology
- ATP + coenzyme A + decanoate <-> AMP + decanoyl-CoA + diphosphate in the system. fatty-acid--CoA ligase (decanoate) (EC 6.2.1.3), encoded by KQC44326.1. Reaction included by getModelFromHomology
- 2-methylbutanal + H+ + NADH -> 2-methylbutanol + NAD in the system. aldehyde dehydrogenase (2-methylbutanol, NAD) (EC 1.1.1.-, 1.1.1.1, 1.1.1.284), encoded by KQC41216.1 or KQC41839.1 or KQC42048.1 or KQC44098.1 or KQC45115.1 or KQC45551.1. Reaction included by getModelFromHomology
- H+ + NADH + phenylacetaldehyde -> 2-phenylethanol + NAD in the system. aldehyde dehydrogenase (2-phenylethanol, NAD) (EC 1.1.1.-, 1.1.1.1, 1.1.1.284), encoded by KQC41216.1 or KQC41839.1 or KQC42048.1 or KQC44098.1 or KQC45115.1 or KQC45551.1. Reaction included by getModelFromHomology
- H2O + indol-3-ylacetaldehyde + NAD -> 2 H+ + indole-3-acetate + NADH in the system. aldehyde dehydrogenase (indole-3-acetaldehyde, NAD) (EC 1.2.1.5), encoded by KQC40567.1 or KQC40810.1 or KQC41919.1 or KQC41920.1 or KQC44387.1. Reaction included by getModelFromHomology
- 3-methylbutanal + H+ + NADH -> isoamylol + NAD in the system. aldehyde dehydrogenase (isoamyl alcohol, NAD) (EC 1.1.1.-, 1.1.1.1, 1.1.1.284), encoded by KQC41216.1 or KQC41839.1 or KQC42048.1 or KQC44098.1 or KQC45115.1 or KQC45551.1. Reaction included by getModelFromHomology
- H+ + isobutyraldehyde + NADH -> isobutanol + NAD in the system. aldehyde dehydrogenase (isobutyl alcohol, NAD) (EC 1.1.1.-, 1.1.1.1, 1.1.1.284), encoded by KQC41216.1 or KQC41839.1 or KQC42048.1 or KQC44098.1 or KQC45115.1 or KQC45551.1. Reaction included by getModelFromHomology
- H+ + indol-3-ylacetaldehyde + NADH -> NAD + tryptophol in the system. aldehyde dehydrogenase (tryptophol, NAD) (EC 1.1.1.-, 1.1.1.1, 1.1.1.284), encoded by KQC41216.1 or KQC41839.1 or KQC42048.1 or KQC44098.1 or KQC45115.1 or KQC45551.1. Reaction included by getModelFromHomology
- 4-aminobutanal + H2O + NAD -> gamma-aminobutyrate + 2 H+ + NADH in the system. Aminobutyraldehyde dehydrogenase (EC 1.2.1.5), encoded by KQC40567.1 or KQC40810.1 or KQC41919.1 or KQC41920.1 or KQC44387.1. Reaction included by getModelFromHomology
- formaldehyde + glutathione + NAD -> H+ + NADH + S-formylglutathione in the system. formaldehyde dehydrogenase (EC 1.1.1.-, 1.1.1.1, 1.1.1.284), encoded by KQC45115.1. Reaction included by getModelFromHomology
- H+ + 2 N-formyl-L-tyrosine + NADPH -> N,N'-diformyldityrosine + NADP(+) in the system. N-formyltyrosine oxidase (EC 1.14.14.-), encoded by KQC44599.1 and KQC44598.1. Reaction included by getModelFromHomology
- acetaldehyde + H2O + NADP(+) -> acetate + 2 H+ + NADPH in the system. aldehyde dehydrogenase (acetaldehyde, NADP) (EC 1.2.1.4, 1.2.1.5), encoded by KQC40567.1 or KQC40810.1 or KQC41919.1 or KQC41920.1 or KQC44387.1. Reaction included by getModelFromHomology
- H2O + indol-3-ylacetaldehyde + NADP(+) -> 2 H+ + indole-3-acetate + NADPH in the system. aldehyde dehydrogenase (indole-3-acetaldehyde, NADP) (EC 1.2.1.4, 1.2.1.5), encoded by KQC40567.1 or KQC40810.1 or KQC41919.1 or KQC41920.1 or KQC44387.1. Reaction included by getModelFromHomology
- cerotic acid + phytosphingosine -> ceramide-2 (C26) in the system. phytoceramidase (EC 1.14.14.-), encoded by KQC44599.1. Reaction included by getModelFromHomology
- ATP + coenzyme A + palmitoleate <-> AMP + diphosphate + palmitoleoyl-CoA(4-) in the system. fatty-acid--CoA ligase (hexadecenoate), ER membrane (EC 6.2.1.3), encoded by KQC40859.1 or KQC41996.1 or KQC43218.1 or KQC44326.1. Reaction included by getModelFromHomology
- oxygen + palmitoleoyl-CoA(4-) -> hydrogen peroxide + trans-2,cis-9-hexadecadienoyl-CoA in the system. acyl-CoA oxidase (palmitoleoyl-CoA) (EC 1.3.3.6), encoded by KQC44054.1. Reaction included by getModelFromHomology
- ATP + coenzyme A + stearate <-> AMP + diphosphate + stearoyl-CoA in the system. fatty-acid--CoA ligase (octadecanoate), ER membrane (EC 6.2.1.3), encoded by KQC40859.1 or KQC41996.1 or KQC43218.1 or KQC44326.1. Reaction included by getModelFromHomology
- oxygen + stearoyl-CoA -> hydrogen peroxide + trans-octadec-2-enoyl-CoA in the system. acyl-CoA oxidase (octadecanoyl-CoA) (EC 1.3.3.6), encoded by KQC44054.1. Reaction included by getModelFromHomology
- ATP + coenzyme A + oleate <-> AMP + diphosphate + oleoyl-CoA in the system. fatty-acid--CoA ligase (octadecenoate), ER membrane (EC 6.2.1.3), encoded by KQC40859.1 or KQC41996.1 or KQC43218.1 or KQC44326.1. Reaction included by getModelFromHomology
- oleoyl-CoA + oxygen -> hydrogen peroxide + trans-2,cis-9-octadecadienoyl-CoA in the system. acyl-CoA oxidase (oleoyl-CoA) (EC 1.3.3.6), encoded by KQC44054.1. Reaction included by getModelFromHomology
- ATP + coenzyme A + arachidate <-> AMP + diphosphate + icosanoyl-CoA in the system. fatty-acid--CoA ligase (arachidate), cell envelope (EC 6.2.1.3), encoded by KQC40859.1 or KQC41996.1 or KQC43218.1. Reaction included by getModelFromHomology
- oxygen + icosanoyl-CoA -> hydrogen peroxide + trans-icos-2-enoyl-CoA in the system. acyl-CoA oxidase (icosanoyl-CoA) (EC 1.3.3.6), encoded by KQC44054.1. Reaction included by getModelFromHomology
- ATP + coenzyme A + behenate <-> AMP + diphosphate + docosanoyl-CoA in the system. fatty-acid--CoA ligase (behenate), cell envelope (EC 6.2.1.3), encoded by KQC40859.1 or KQC41996.1 or KQC43218.1 or KQC45457.1. Reaction included by getModelFromHomology
- oxygen + docosanoyl-CoA -> hydrogen peroxide + trans-docos-2-enoyl-CoA in the system. acyl-CoA oxidase (docosanoyl-CoA) (EC 1.3.3.6), encoded by KQC44054.1. Reaction included by getModelFromHomology
- ATP + cerotic acid + coenzyme A <-> AMP + diphosphate + hexacosanoyl-CoA in the system. fatty-acid--CoA ligase (cerotic acid), cell envelope (EC 6.2.1.3), encoded by KQC40859.1 or KQC41996.1 or KQC43218.1 or KQC45457.1. Reaction included by getModelFromHomology
- hexacosanoyl-CoA + oxygen -> hydrogen peroxide + trans-hexacos-2-enoyl-CoA in the system. acyl-CoA oxidase (hexacosanoyl-CoA) (EC 1.3.3.6), encoded by KQC44054.1. Reaction included by getModelFromHomology
- coenzyme A + 3-oxohexanoyl-CoA -> acetyl-CoA + butanoyl-CoA in the system. acetyl-CoA C-acyltransferase (butanoyl-CoA) (EC 2.3.1.16), encoded by KQC43355.1. Reaction included by getModelFromHomology
- oxygen + butanoyl-CoA -> hydrogen peroxide + but-2-enoyl-CoA in the system. acyl-CoA oxidase (butanoyl-CoA) (EC 1.3.3.6), encoded by KQC44054.1. Reaction included by getModelFromHomology
- coenzyme A + 3-oxooctanoyl-CoA -> acetyl-CoA + hexanoyl-CoA in the system. acetyl-CoA C-acyltransferase (hexanoyl-CoA) (EC 2.3.1.16), encoded by KQC43355.1. Reaction included by getModelFromHomology
- oxygen + hexanoyl-CoA -> hydrogen peroxide + trans-hex-2-enoyl-CoA in the system. acyl-CoA oxidase (hexanoyl-CoA) (EC 1.3.3.6), encoded by KQC44054.1. Reaction included by getModelFromHomology
- coenzyme A + 3-oxoicosanoyl-CoA -> acetyl-CoA + stearoyl-CoA in the system. acetyl-CoA C-acyltransferase (stearoyl-CoA) (EC 2.3.1.16), encoded by KQC43355.1. Reaction included by getModelFromHomology
- coenzyme A + 3-oxodocosanoyl-CoA -> acetyl-CoA + icosanoyl-CoA in the system. acetyl-CoA C-acyltransferase (icosanoyl-CoA) (EC 2.3.1.16), encoded by KQC43355.1. Reaction included by getModelFromHomology
- coenzyme A + 3-oxotetracosanoyl-CoA -> acetyl-CoA + docosanoyl-CoA in the system. acetyl-CoA C-acyltransferase (docosanoyl-CoA) (EC 2.3.1.16), encoded by KQC43355.1. Reaction included by getModelFromHomology
- coenzyme A + 3-oxo-cis-hexadec-9-enoyl-CoA -> acetyl-CoA + cis-tetradec-7-enoyl-CoA in the system. acetyl-CoA C-acyltransferase (cis-tetradec-7-enoyl-CoA) (EC 2.3.1.16), encoded by KQC43355.1. Reaction included by getModelFromHomology
- oxygen + cis-tetradec-7-enoyl-CoA -> hydrogen peroxide + trans-2,cis-7-tetradecadienoyl-CoA in the system. acyl-CoA oxidase (cis-tetradec-7-enoyl-CoA) (EC 1.3.3.6), encoded by KQC44054.1. Reaction included by getModelFromHomology
- coenzyme A + 3-oxo-cis-tetradec-7-enoyl-CoA -> acetyl-CoA + cis-dodec-5-enoyl-CoA in the system. acetyl-CoA C-acyltransferase (cis-dodec-5-enoyl-CoA) (EC 2.3.1.16), encoded by KQC43355.1. Reaction included by getModelFromHomology
- oxygen + cis-dodec-5-enoyl-CoA -> hydrogen peroxide + trans-2,cis-5-dodecadienoyl-CoA in the system. acyl-CoA oxidase (cis-dodec-5-enoyl-CoA) (EC 1.3.3.6), encoded by KQC44054.1. Reaction included by getModelFromHomology
- trans-2,cis-5-dodecadienoyl-CoA -> trans-3,cis-5-dodecadienoyl-CoA in the system. delta3,delta2-enoyl-CoA isomerase (trans-2,cis-5-dodecadienoyl-CoA) (EC 5.3.3.8), encoded by KQC40980.1 or KQC42371.1. Reaction included by getModelFromHomology
- coenzyme A + 3-oxo-cis-dodec-5-enoyl-CoA -> acetyl-CoA + cis-dec-3-enoyl-CoA in the system. acetyl-CoA C-acyltransferase (cis-dec-3-enoyl-CoA) (EC 2.3.1.16), encoded by KQC43355.1. Reaction included by getModelFromHomology
- cis-dec-3-enoyl-CoA -> trans-dec-2-enoyl-CoA in the system. delta3,delta2-enoyl-CoA isomerase (cis-dec-3-enoyl-CoA) (EC 5.3.3.8), encoded by KQC40980.1 or KQC42371.1. Reaction included by getModelFromHomology
- coenzyme A + 3-oxo-cis-octadec-9-enoyl-CoA -> acetyl-CoA + cis-hexadec-7-enoyl-CoA in the system. acetyl-CoA C-acyltransferase (cis-hexadec-7-enoyl-CoA) (EC 2.3.1.16), encoded by KQC43355.1. Reaction included by getModelFromHomology
- oxygen + cis-hexadec-7-enoyl-CoA -> hydrogen peroxide + trans-2,cis-7-hexadecadienoyl-CoA in the system. acyl-CoA oxidase (cis-hexadec-7-enoyl-CoA) (EC 1.3.3.6), encoded by KQC44054.1. Reaction included by getModelFromHomology
- coenzyme A + 3-oxo-cis-hexadec-7-enoyl-CoA -> acetyl-CoA + cis-tetradec-5-enoyl-CoA in the system. acetyl-CoA C-acyltransferase (cis-tetradec-5-enoyl-CoA) (EC 2.3.1.16), encoded by KQC43355.1. Reaction included by getModelFromHomology
- oxygen + cis-tetradec-5-enoyl-CoA -> hydrogen peroxide + trans-2,cis-5-tetradecadienoyl-CoA in the system. acyl-CoA oxidase (cis-tetradec-5-enoyl-CoA) (EC 1.3.3.6), encoded by KQC44054.1. Reaction included by getModelFromHomology
- trans-2,cis-5-tetradecadienoyl-CoA -> trans-3,cis-5-tetradecadienoyl-CoA in the system. delta3,delta2-enoyl-CoA isomerase (trans-2,cis-5-tetradecadienoyl-CoA) (EC 5.3.3.8), encoded by KQC40980.1 or KQC42371.1. Reaction included by getModelFromHomology
- coenzyme A + 3-oxo-cis-tetradec-5-enoyl-CoA -> acetyl-CoA + cis-dodec-3-enoyl-CoA in the system. acetyl-CoA C-acyltransferase (cis-dodec-3-enoyl-CoA) (EC 2.3.1.16), encoded by KQC43355.1. Reaction included by getModelFromHomology
- cis-dodec-3-enoyl-CoA -> trans-dodec-2-enoyl-CoA in the system. delta3,delta2-enoyl-CoA isomerase (cis-dodec-3-enoyl-CoA) (EC 5.3.3.8), encoded by KQC40980.1 or KQC42371.1. Reaction included by getModelFromHomology
- trans-dodec-3-enoyl-CoA -> trans-dodec-2-enoyl-CoA in the system. delta3,delta2-enoyl-CoA isomerase (trans-dodec-3-enoyl-CoA) (EC 5.3.3.8), encoded by KQC40980.1 or KQC42371.1. Reaction included by getModelFromHomology
- trans-tetradec-3-enoyl-CoA -> trans-tetradec-2-enoyl-CoA in the system. delta3,delta2-enoyl-CoA isomerase (trans-tetradec-3-enoyl-CoA) (EC 5.3.3.8), encoded by KQC40980.1 or KQC42371.1. Reaction included by getModelFromHomology
- ethanol + NAD -> acetaldehyde + H+ + NADH in the system. alcohol dehydrogenase (ethanol to acetaldehyde) (EC 1.1.1.1), encoded by KQC41216.1 or KQC41839.1 or KQC42048.1 or KQC45551.1. Reaction included by getModelFromHomology
- acetaldehyde + H+ + NADH -> ethanol + NAD in the system. mitochondrial alcohol dehydrogenase (EC 1.1.1.1), encoded by KQC41216.1 or KQC41839.1 or KQC42048.1 or KQC44098.1 or KQC45551.1. Reaction included by getModelFromHomology
- acetaldehyde + H2O + NAD -> acetate + 2 H+ + NADH in the system. aldehyde dehydrogenase (acetylaldehyde, NAD) (EC 1.2.1.5), encoded by KQC40567.1 or KQC40810.1 or KQC41919.1 or KQC41920.1 or KQC44387.1. Reaction included by getModelFromHomology